Path2Models BMID000000142563: Lipoic acid metabolism
Organism: Staphylococcus warneri (strain SG1)
4 reactions and 3 genes.
The model assigns no subsystems; reactions are grouped by the KEGG pathway of their KEGG reaction, so a group may be only a fragment of its pathway. Arrows are two-way because the pipeline did not curate directions.

reaction | equation | compartment | EC | gene rule | PMID
octanoyl-[acp]:sulfur sulfurtransferase | 2 5'-deoxyadenosine + 2 L-methionine zwitterion + Lipoyl-[acp] <-> 2 S-adenosyl-L-methionine + 2 a sulfur acceptor + octanoyl-[acyl-carrier protein] | intracellular | 2.8.1.8 | A284_09120 | -
protein N6-(octanoyl)lysine:sulfur sulfurtransferase | 2 5'-deoxyadenosine + 2 L-methionine zwitterion + a [lipoyl-carrier protein] N6-lipoyl-L-lysine <-> 2 S-adenosyl-L-methionine + Protein N6-(octanoyl)lysine + 2 a sulfur acceptor | intracellular | 2.8.1.8 | A284_09120 | -
R07771 | AMP + a [lipoyl-carrier protein] N6-lipoyl-L-lysine <-> lipoyl-AMP(1-) + apoprotein | intracellular | 2.7.7.63 | A284_06050 or A284_08640 | -
ATP:lipoate adenylyltransferase | H(+) + lipoate + ATP <-> diphosphate(3-) + lipoyl-AMP(1-) | intracellular | 2.7.7.63 | A284_06050 or A284_08640 | -

Genes: A284_09120, A284_06050, A284_08640